Methionine and cysteine metabolism in Aggregatibacter aphrophilus NJ8700
Subsystem of AGORA 1.03 Aggregatibacter aphrophilus NJ8700, a genome-scale metabolic model of Aggregatibacter aphrophilus NJ8700. It holds 22 reactions and 19 genes.

reaction | equation | compartment | EC | gene rule | PMID
5MTHCYST: Methyltransferase | 5 Methyltetrahydropteroyltri L glutamate + S-Adenosyl-L-homocysteine + H+ ⇌ S-Adenosyl-L-methionine + Tetrahydropteroyltri L glutamate | cytosol | - | g.2675.peg.1083 | -
AHCYSNS_r: S-adenosylhomocysteine nucleosidase reversible | S-Adenosyl-L-homocysteine + H2O ⇌ Adenine + S-Ribosyl-L-homocysteine | cytosol | 3.2.2.9 | g.2675.peg.484 and g.2675.peg.484 | -
RHCCE: S-ribosylhomocysteine cleavage enzyme | S-Ribosyl-L-homocysteine → 4,5-dihydroxy-2,3-pentanedione + L-homocysteine | cytosol | 4.4.1.21 | g.2675.peg.231 | -
AHSERL3: O-Acetyl-L-homoserine acetate-lyase | O-Acetyl-L-homoserine + Reduced thioredoxin + thiosulfate(2-) ⇌ acetate + H+ + L-homocysteine + Sulfite + Oxidized thioredoxin | cytosol | - | 634176.4.peg.1776 | -
CYSS3r: cysteine synthase (Thiosulfate) | O-Acetyl-L-serine + Reduced thioredoxin + thiosulfate(2-) ⇌ acetate + L-cysteine + H+ + Sulfite + Oxidized thioredoxin | cytosol | - | 634176.4.peg.2184 | -
CYSDS: Cysteine Desulfhydrase | L-cysteine + H2O → Hydrogen sulfide + Ammonium + pyruvate | cytosol | 4.4.1.1, 4.4.1.28, 4.4.1.8 | g.2675.peg.2191 | -
AHSERL2: O-acetylhomoserine (thiol)-lyase | O-Acetyl-L-homoserine + Hydrogen sulfide → acetate + H+ + L-homocysteine | cytosol | 2.5.1.49 | 634176.4.peg.1776 | -
METS: Methionine Synthase | 5-Methyltetrahydrofolate + L-homocysteine → H+ + L-methionine + 5,6,7,8-Tetrahydrofolate | cytosol | 2.1.1.13 | 634176.4.peg.629 | -
METAT: Methionine Adenosyltransferase | ATP + H2O + L-methionine → S-Adenosyl-L-methionine + phosphate + Diphosphate | cytosol | 2.5.1.6 | g.2675.peg.1118 | -
MTHPTGHM: 5 methyltetrahydropteroyltriglutamate homocysteine S methyltransferase | 5 Methyltetrahydropteroyltri L glutamate + L-homocysteine → L-methionine + Tetrahydropteroyltri L glutamate | cytosol | - | 634176.4.peg.324 | -
CYSS: cysteine synthase | O-Acetyl-L-serine + Hydrogen sulfide → acetate + L-cysteine + H+ | cytosol | 2.5.1.47, 2.5.1.65 | 634176.4.peg.2184 | -
METB1: O-Acetyl-L-homoserine succinate-lyase (adding cysteine) | O-Acetyl-L-homoserine + L-cysteine → acetate + L-cystathionine + H+ | cytosol | 2.5.1.48 | 634176.4.peg.1310 | -
CYSTL: cystathionine b-lyase | L-cystathionine + H2O → L-homocysteine + Ammonium + pyruvate | cytosol | 4.4.1.8 | 634176.4.peg.959 | -
SHSL1r: O-succinylhomoserine lyase reversible | L-cysteine + O-Succinyl-L-homoserine ⇌ L-cystathionine + H+ + Succinate | cytosol | - | 634176.4.peg.1310 | -
SHSL4r: O-succinylhomoserine lyase (elimination), reversible | H2O + O-Succinyl-L-homoserine ⇌ 2-Oxobutanoate + H+ + Ammonium + Succinate | cytosol | 2.5.1.48, 4.2.99.9, 4.3.1 | g.2675.peg.818 | -
SHSL2: O-succinylhomoserine lyase (H2S), irreversible | Hydrogen sulfide + O-Succinyl-L-homoserine → H+ + L-homocysteine + Succinate | cytosol | 2.5.1.-, 2.5.1.48 | 634176.4.peg.1310 | -
SULR: sulfite reductase (NADPH2) | 3 H2O + Hydrogen sulfide + 3 NADP+ ⇌ 5 H+ + 3 NADPH + Sulfite | cytosol | 1.8.1.2 | g.2675.peg.1135 and unknown gene | -
HSERTA: homoserine O-trans-acetylase | Acetyl-CoA + L-homoserine ⇌ O-Acetyl-L-homoserine + CoA | cytosol | 2.3.1.31 | 634176.4.peg.848 | -
MCLOR: 3-Mercaptolactate:NAD+ Oxidoreductase | 3-Mercaptolactate + NAD+ ⇌ H+ + 3-mercaptopyruvate + NADH | cytosol | - | g.2675.peg.538 | -
MCPST: 3-Mercaptopyruvate Sulfurtransferase | hydrogen cyanide + 3-mercaptopyruvate → H+ + pyruvate + thiocyanate | cytosol | 2.8.1.2 | g.2675.peg.1858 | -
SERATi: Serine acetyltransferase (EC 2.3.1.30) | Acetyl-CoA + L-serine → O-Acetyl-L-serine + CoA | cytosol | - | 634176.4.peg.1855 | -
r0060: L-Serine Ammonia-Lyase Ec:4.3.1.17 | L-serine → Ammonium + pyruvate | cytosol | - | g.2675.peg.1522 or (g.2675.peg.1063 and g.2675.peg.1063) | -